A KEGG organism pathway
Organism: Mycobacterium sp. KMS (Prokaryotes > Bacteria > Actinomycetota > Mycobacterium)
Genes are placed on KEGG's reference pathway by orthology. The organism may not use every step.

## Reaction sequence 1
Step 1: 2-Oxoglutarate + Enzyme N6-(lipoyl)lysine => [Dihydrolipoyllysine-residue succinyltransferase] S-succinyldihydrolipoyllysine. 2-Oxoglutarate + Thiamin diphosphate <=> 3-Carboxy-1-hydroxypropyl-ThPP + CO2 (R00621, EC 1.2.4.2). Catalysed by multifunctional 2-oxoglutarate metabolism enzyme: Mkms_4047. Then: 3-Carboxy-1-hydroxypropyl-ThPP + Enzyme N6-(lipoyl)lysine <=> [Dihydrolipoyllysine-residue succinyltransferase] S-succinyldihydrolipoyllysine + Thiamin diphosphate (R03316, EC 1.2.4.2). Catalysed by multifunctional 2-oxoglutarate metabolism enzyme: Mkms_4047. Alternatively: 2-Oxoglutarate + Enzyme N6-(lipoyl)lysine <=> [Dihydrolipoyllysine-residue succinyltransferase] S-succinyldihydrolipoyllysine + CO2 (R01700, EC 1.2.4.2). Catalysed by multifunctional 2-oxoglutarate metabolism enzyme: Mkms_4047.
Step 2: [Dihydrolipoyllysine-residue succinyltransferase] S-succinyldihydrolipoyllysine <=> Succinyl-CoA + Enzyme N6-(dihydrolipoyl)lysine. Succinyl-CoA + Enzyme N6-(dihydrolipoyl)lysine <=> CoA + [Dihydrolipoyllysine-residue succinyltransferase] S-succinyldihydrolipoyllysine (R02570, EC 2.3.1.61). Catalysed by multifunctional 2-oxoglutarate metabolism enzyme: Mkms_4047.
Step 3: Enzyme N6-(dihydrolipoyl)lysine <=> Enzyme N6-(lipoyl)lysine. Enzyme N6-(dihydrolipoyl)lysine + NAD+ <=> Enzyme N6-(lipoyl)lysine + NADH + H+ (R07618, EC 1.8.1.4). Catalysed by dihydrolipoyl dehydrogenase: Mkms_0644.
  Alternative to steps 1-2: 2-Oxoglutarate <=> Succinyl-CoA. 2 Reduced ferredoxin + Succinyl-CoA + CO2 + 2 H+ <=> 2 Oxidized ferredoxin + 2-Oxoglutarate + CoA (R01197, EC 1.2.7.11, 1.2.7.3). Catalysed by 2-oxoglutarate/2-oxoacid ferredoxin oxidoreductase subunit alpha: Mkms_3640; 2-oxoglutarate/2-oxoacid ferredoxin oxidoreductase subunit beta: Mkms_3639.
Step 4: Succinyl-CoA <=> Succinate. ATP + Succinate + CoA <=> ADP + Orthophosphate + Succinyl-CoA (R00405, EC 6.2.1.5). Catalysed by succinyl-CoA synthetase alpha subunit: Mkms_4412; succinyl-CoA synthetase beta subunit: Mkms_4413.
Step 5: Succinate <=> Fumarate. Quinone + Succinate <=> Hydroquinone + Fumarate (R02164, EC 1.3.5.1). Catalysed by succinate dehydrogenase flavoprotein subunit: Mkms_1661, Mkms_5622; succinate dehydrogenase cytochrome b subunit: Mkms_1247.
Step 6: Fumarate <=> (S)-Malate. (S)-Malate <=> Fumarate + H2O (R01082, EC 4.2.1.2). Catalysed by fumarate hydratase, class II: Mkms_4197.
Step 7: (S)-Malate => Oxaloacetate. (S)-Malate + Quinone <=> Oxaloacetate + Hydroquinone (R00361, EC 1.1.5.4). Catalysed by malate dehydrogenase (quinone): Mkms_2115.

## Reaction sequence 2
Step 1: Oxaloacetate + Acetyl-CoA <=> Citrate. Citrate + CoA <=> Acetyl-CoA + H2O + Oxaloacetate (R00351, EC 2.3.3.1). Catalysed by citrate synthase: Mkms_4543, Mkms_4546.
Step 2: Citrate <=> Isocitrate. Citrate <=> cis-Aconitate + H2O (R01325, EC 4.2.1.3). Catalysed by aconitate hydratase A / 2-methylisocitrate dehydratase: Mkms_2494. Then: Isocitrate <=> cis-Aconitate + H2O (R01900, EC 4.2.1.3). Catalysed by aconitate hydratase A / 2-methylisocitrate dehydratase: Mkms_2494. Alternatively: Citrate <=> Isocitrate (R01324, EC 4.2.1.3). Catalysed by aconitate hydratase A / 2-methylisocitrate dehydratase: Mkms_2494.
Step 3: Isocitrate => 2-Oxoglutarate. Isocitrate + NADP+ <=> Oxalosuccinate + NADPH + H+ (R01899, EC 1.1.1.42). Catalysed by isocitrate dehydrogenase: Mkms_1226. Then: Oxalosuccinate <=> 2-Oxoglutarate + CO2 (R00268, EC 1.1.1.42). Catalysed by isocitrate dehydrogenase: Mkms_1226. Alternatively: Isocitrate + NADP+ <=> 2-Oxoglutarate + CO2 + NADPH + H+ (R00267, EC 1.1.1.42). Catalysed by isocitrate dehydrogenase: Mkms_1226.

## Further reactions
  Pyruvate <=> Acetyl-CoA. 2 Reduced ferredoxin + Acetyl-CoA + CO2 + 2 H+ <=> 2 Oxidized ferredoxin + Pyruvate + CoA (R01196, EC 1.2.7.11). Catalysed by 2-oxoglutarate/2-oxoacid ferredoxin oxidoreductase subunit alpha: Mkms_3640; 2-oxoglutarate/2-oxoacid ferredoxin oxidoreductase subunit beta: Mkms_3639.

## Other genes on the map
  Mkms_0263: succinate dehydrogenase subunit
  Mkms_1245: succinate dehydrogenase subunit
  Mkms_0262: succinate dehydrogenase subunit
  Mkms_1244: succinate dehydrogenase subunit

This pathway is Citrate cycle (TCA cycle) - Mycobacterium sp. KMS.
KEGG pathway mkm00020
Class: Metabolism > Carbohydrate metabolism

The citrate cycle (TCA cycle, Krebs cycle) is an important aerobic pathway for the final steps of the oxidation of carbohydrates and fatty acids. The cycle starts with acetyl-CoA, the activated form of acetate, derived from glycolysis and pyruvate oxidation for carbohydrates and from beta oxidation of fatty acids. The two-carbon acetyl group in acetyl-CoA is transferred to the four-carbon compound of oxaloacetate to form the six-carbon compound of citrate. In a series of reactions two carbons in citrate are oxidized to CO2 and the reaction pathway supplies NADH for use in the oxidative phosphorylation and other metabolic processes. The pathway also supplies important precursor metabolites including 2-oxoglutarate. At the end of the cycle the remaining four-carbon part is transformed back to oxaloacetate. According to the genome sequence data, many organisms seem to lack genes for the full cycle, but contain genes for specific segments.

## Modules complete in this genome
  Citrate cycle, first carbon oxidation, oxaloacetate => 2-oxoglutarate (M00010)
  Citrate cycle, second carbon oxidation, 2-oxoglutarate => oxaloacetate (M00011)
  Gluconeogenesis, oxaloacetate => fructose-6P (M00003)
  Pyruvate oxidation, pyruvate => acetyl-CoA (M00307)
